Threonine and Lysine Metabolism in an organism or community that the file does not name
Subsystem of model (opencobra/cobratoolbox), a genome-scale metabolic model of an organism or community that the file does not name. It holds 12 reactions.
The model file names no subsystems; reactions are grouped by the subsystem or pathway that their identifiers have in BiGG, VMH, KEGG or MetaCyc, so a group may be only a fragment of its pathway.

reaction | equation | compartment | EC | gene rule | PMID
Aspartate-semialdehyde dehydrogenase | L-Aspartate 4-semialdehyde + Nicotinamide adenine dinucleotide phosphate + Phosphate => 4-Phospho-L-aspartate + H+ + Nicotinamide adenine dinucleotide phosphate - reduced | several | 1.2.1.11 | - | -
Aspartate-semialdehyde dehydrogenase | 4-Phospho-L-aspartate + H+ + Nicotinamide adenine dinucleotide phosphate - reduced => L-Aspartate 4-semialdehyde + Nicotinamide adenine dinucleotide phosphate + Phosphate | several | 1.2.1.11 | - | -
Homoserine dehydrogenase (NADPH) | L-Aspartate 4-semialdehyde + H+ + Nicotinamide adenine dinucleotide phosphate - reduced => homL + Nicotinamide adenine dinucleotide phosphate | several | 1.1.1.3 | - | -
Homoserine dehydrogenase (NADPH) | homL + Nicotinamide adenine dinucleotide phosphate => L-Aspartate 4-semialdehyde + H+ + Nicotinamide adenine dinucleotide phosphate - reduced | several | 1.1.1.3 | - | -
Aspartate kinase | 4-Phospho-L-aspartate + ADP C10H12N5O10P2 => aspL + ATP C10H12N5O13P3 | several | 2.7.2.4 | - | -
Aspartate kinase | aspL + ATP C10H12N5O13P3 => 4-Phospho-L-aspartate + ADP C10H12N5O10P2 | several | 2.7.2.4 | - | -
Diaminopimelate decarboxylase | 26dapM + H+ => CO2 + lysL | several | 4.1.1.20 | - | -
Diaminopimelate epimerase | 26dapLL => 26dapM | several | 5.1.1.7 | - | -
Diaminopimelate epimerase | 26dapM => 26dapLL | several | 5.1.1.7 | - | -
Succinyl-diaminopimelate desuccinylase | H2O + N-Succinyl-LL-2,6-diaminoheptanedioate => 26dapLL + Succinate | several | 3.5.1.18 | - | -
Succinyldiaminopimelate transaminase | 2-Oxoglutarate + N-Succinyl-LL-2,6-diaminoheptanedioate => gluL + N-Succinyl-2-L-amino-6-oxoheptanedioate | several | 2.6.1.17 | - | -
Succinyldiaminopimelate transaminase | gluL + N-Succinyl-2-L-amino-6-oxoheptanedioate => 2-Oxoglutarate + N-Succinyl-LL-2,6-diaminoheptanedioate | several | 2.6.1.17 | - | -